Nucleotide excision repair - Legionella pneumophila subsp. pneumophila Lorraine (serogroup 1)
KEGG pathway lpo03420
Organism: Legionella pneumophila subsp. pneumophila Lorraine (serogroup 1) (Prokaryotes > Bacteria > other Gammaproteobacteria > Legionella)
Derived from the reference map by orthology, which does not show that the pathway is active here.
Class: Genetic Information Processing > Replication and repair

[Genes]
- mfd (LPO_1038): transcription-repair coupling factor [K03723; EC 5.6.2.4]
- uvrA (LPO_0441): ATPase and DNA damage recognition protein of nucleotide excision repair excinuclease UvrABC [K03701]
- uvrB (LPO_0080): excinulease of nucleotide excision repair, DNA damage recognition component [K03702]
- uvrC (LPO_2923): excinuclease UvrABC, endonuclease subunit [K03703]
- uvrD (LPO_1907): DNA-dependent ATPase I and helicase II [K03657; EC 5.6.2.4]
- polA (LPO_0107): fused DNA polymerase I 5'->3' exonuclease; 3'->5' polymerase; 3'->5' exonuclease [K02335; EC 2.7.7.7]
- lig (LPO_1042): DNA ligase, NAD(+)-dependent [K01972; EC 6.5.1.2]
